Carbon metabolism - Sphingobacterium sp. B29
KEGG pathway sphn01200
Organism: Sphingobacterium sp. B29 (Prokaryotes > Bacteria > Bacteroidota > Sphingobacterium)
Genes are placed on KEGG's reference pathway by orthology. The organism may not use every step.
Class: Pathway map

Pentose phosphate pathway (Pentose phosphate cycle) (module M00004, complete in this genome):
1. beta-D-Glucose 6-phosphate => D-Glucono-1,5-lactone 6-phosphate. beta-D-Glucose 6-phosphate + NADP+ <=> D-Glucono-1,5-lactone 6-phosphate + NADPH + H+ (R02736, EC 1.1.1.363, 1.1.1.49). Catalysed by glucose-6-phosphate 1-dehydrogenase: BV902_12250. Alternatively: beta-D-Glucose 6-phosphate + NAD+ <=> D-Glucono-1,5-lactone 6-phosphate + NADH + H+ (R10907, EC 1.1.1.363). Catalysed by glucose-6-phosphate 1-dehydrogenase: BV902_12250.
2. D-Glucono-1,5-lactone 6-phosphate => 6-Phospho-D-gluconate. D-Glucono-1,5-lactone 6-phosphate + H2O <=> 6-Phospho-D-gluconate (R02035, EC 3.1.1.31). Catalysed by 6-phosphogluconolactonase: BV902_12255; 6-phosphogluconolactonase: BV902_25470.
3. 6-Phospho-D-gluconate => D-Ribulose 5-phosphate. 6-Phospho-D-gluconate + NADP+ <=> D-Ribulose 5-phosphate + CO2 + NADPH + H+ (R01528, EC 1.1.1.44). Catalysed by 6-phosphogluconate dehydrogenase: BV902_12245. Alternatively: 6-Phospho-D-gluconate + NAD+ <=> D-Ribulose 5-phosphate + CO2 + NADH + H+ (R10221, EC 1.1.1.343). Catalysed by 6-phosphogluconate dehydrogenase: BV902_12245.
4. D-Ribulose 5-phosphate <=> D-Xylulose 5-phosphate (R01529, EC 5.1.3.1). Catalysed by ribulose-phosphate 3-epimerase: BV902_16370.
5. From the product of step 3: D-Ribulose 5-phosphate <=> D-Ribose 5-phosphate. D-Ribose 5-phosphate <=> D-Ribulose 5-phosphate (R01056, EC 5.3.1.6). Catalysed by ribose 5-phosphate isomerase A: BV902_14685; ribose 5-phosphate isomerase B: BV902_05810.
6. D-Ribose 5-phosphate + D-Xylulose 5-phosphate <=> Sedoheptulose 7-phosphate + D-Glyceraldehyde 3-phosphate. Sedoheptulose 7-phosphate + D-Glyceraldehyde 3-phosphate <=> D-Ribose 5-phosphate + D-Xylulose 5-phosphate (R01641, EC 2.2.1.1). Catalysed by transketolase: BV902_20650, BV902_20655, BV902_24350, BV902_24355.
7. Sedoheptulose 7-phosphate + D-Glyceraldehyde 3-phosphate <=> D-Erythrose 4-phosphate + D-Fructose 6-phosphate (R08575, EC 2.2.1.2). Catalysed by transaldolase: BV902_20660, BV902_24185.
8. D-Erythrose 4-phosphate + D-Xylulose 5-phosphate <=> D-Fructose 6-phosphate + D-Glyceraldehyde 3-phosphate. D-Fructose 6-phosphate + D-Glyceraldehyde 3-phosphate <=> D-Erythrose 4-phosphate + D-Xylulose 5-phosphate (R01067, EC 2.2.1.1). Catalysed by transketolase: BV902_20650, BV902_20655, BV902_24350, BV902_24355.
9. D-Fructose 6-phosphate <=> alpha-D-Glucose 6-phosphate. alpha-D-Glucose 6-phosphate <=> D-Fructose 6-phosphate (R13199, EC 5.3.1.9). Catalysed by glucose-6-phosphate isomerase: BV902_01775.
10. alpha-D-Glucose 6-phosphate <=> beta-D-Glucose 6-phosphate (R02739, EC 5.3.1.9). Catalysed by glucose-6-phosphate isomerase: BV902_01775.

Glycolysis (Embden-Meyerhof pathway), glucose => pyruvate (module M00001, complete in this genome):
1. alpha-D-Glucose => alpha-D-Glucose 6-phosphate. ATP + alpha-D-Glucose <=> ADP + alpha-D-Glucose 6-phosphate (R01786, EC 2.7.1.2). Catalysed by glucokinase: BV902_21955.
2. alpha-D-Glucose 6-phosphate <=> D-Fructose 6-phosphate. Reaction R13199 (BV902_01775), as in step 9 of module M00004.
3. D-Fructose 6-phosphate => D-Fructose 1,6-bisphosphate. ATP + D-Fructose 6-phosphate <=> ADP + D-Fructose 1,6-bisphosphate (R00756, EC 2.7.1.11). Catalysed by 6-phosphofructokinase 1: BV902_00130, BV902_16720; 6-phosphofructokinase 2: BV902_17165.
4. D-Fructose 1,6-bisphosphate <=> Glycerone phosphate + D-Glyceraldehyde 3-phosphate (R01068, EC 4.1.2.13). Catalysed by fructose-bisphosphate aldolase, class II: BV902_23770; fructose-bisphosphate aldolase, class I: BV902_07060.
5. Glycerone phosphate <=> D-Glyceraldehyde 3-phosphate. D-Glyceraldehyde 3-phosphate <=> Glycerone phosphate (R01015, EC 5.3.1.1). Catalysed by triosephosphate isomerase (TIM): BV902_23600.
6. D-Glyceraldehyde 3-phosphate <=> 3-Phospho-D-glyceroyl phosphate. D-Glyceraldehyde 3-phosphate + Orthophosphate + NAD+ <=> 3-Phospho-D-glyceroyl phosphate + NADH + H+ (R01061, EC 1.2.1.12). Catalysed by glyceraldehyde 3-phosphate dehydrogenase (phosphorylating): BV902_03445, BV902_15960, BV902_16730.
7. 3-Phospho-D-glyceroyl phosphate <=> 3-Phospho-D-glycerate. ATP + 3-Phospho-D-glycerate <=> ADP + 3-Phospho-D-glyceroyl phosphate (R01512, EC 2.7.2.3). Catalysed by phosphoglycerate kinase: BV902_09625.
8. 3-Phospho-D-glycerate <=> 2-Phospho-D-glycerate. 2-Phospho-D-glycerate <=> 3-Phospho-D-glycerate (R01518, EC 5.4.2.12). Catalysed by 2,3-bisphosphoglycerate-independent phosphoglycerate mutase: BV902_22650.
9. 2-Phospho-D-glycerate <=> Phosphoenolpyruvate. 2-Phospho-D-glycerate <=> Phosphoenolpyruvate + H2O (R00658, EC 4.2.1.11). Catalysed by enolase 1/2/3: BV902_19665.
10. Phosphoenolpyruvate => Pyruvate. ATP + Pyruvate <=> ADP + Phosphoenolpyruvate (R00200, EC 2.7.1.40). Catalysed by pyruvate kinase: BV902_03845.

Citrate cycle (TCA cycle, Krebs cycle) (module M00009, complete in this genome):
1. Acetyl-CoA + Oxaloacetate <=> Citrate. Citrate + CoA <=> Acetyl-CoA + H2O + Oxaloacetate (R00351, EC 2.3.3.1, 2.3.3.5). Catalysed by citrate synthase: BV902_25020; 2-methylcitrate synthase: BV902_18275.
2. Citrate => Isocitrate. Citrate <=> cis-Aconitate + H2O (R01325, EC 4.2.1.3). Catalysed by aconitate hydratase: BV902_15255, BV902_16360; aconitate hydratase 2 / 2-methylisocitrate dehydratase: BV902_16365. Then: Isocitrate <=> cis-Aconitate + H2O (R01900, EC 4.2.1.3). Catalysed by aconitate hydratase: BV902_15255, BV902_16360; aconitate hydratase 2 / 2-methylisocitrate dehydratase: BV902_16365. Alternatively: Citrate <=> Isocitrate (R01324, EC 4.2.1.3). Catalysed by aconitate hydratase: BV902_15255, BV902_16360; aconitate hydratase 2 / 2-methylisocitrate dehydratase: BV902_16365.
3. Isocitrate => 2-Oxoglutarate. Isocitrate + NADP+ <=> Oxalosuccinate + NADPH + H+ (R01899, EC 1.1.1.42). Catalysed by isocitrate dehydrogenase: BV902_11095, BV902_13965. Then: Oxalosuccinate <=> 2-Oxoglutarate + CO2 (R00268, EC 1.1.1.42). Catalysed by isocitrate dehydrogenase: BV902_11095, BV902_13965. Alternatively: Isocitrate + NADP+ <=> 2-Oxoglutarate + CO2 + NADPH + H+ (R00267, EC 1.1.1.42). Catalysed by isocitrate dehydrogenase: BV902_11095, BV902_13965.
4. 2-Oxoglutarate + Enzyme N6-(lipoyl)lysine => [Dihydrolipoyllysine-residue succinyltransferase] S-succinyldihydrolipoyllysine. 2-Oxoglutarate + Thiamin diphosphate <=> 3-Carboxy-1-hydroxypropyl-ThPP + CO2 (R00621, EC 1.2.4.2). Catalysed by 2-oxoglutarate dehydrogenase E1 component: BV902_24120. Then: 3-Carboxy-1-hydroxypropyl-ThPP + Enzyme N6-(lipoyl)lysine <=> [Dihydrolipoyllysine-residue succinyltransferase] S-succinyldihydrolipoyllysine + Thiamin diphosphate (R03316, EC 1.2.4.2). Catalysed by 2-oxoglutarate dehydrogenase E1 component: BV902_24120. Alternatively: 2-Oxoglutarate + Enzyme N6-(lipoyl)lysine <=> [Dihydrolipoyllysine-residue succinyltransferase] S-succinyldihydrolipoyllysine + CO2 (R01700, EC 1.2.4.2). Catalysed by 2-oxoglutarate dehydrogenase E1 component: BV902_24120.
5. [Dihydrolipoyllysine-residue succinyltransferase] S-succinyldihydrolipoyllysine => Succinyl-CoA + Enzyme N6-(dihydrolipoyl)lysine. Succinyl-CoA + Enzyme N6-(dihydrolipoyl)lysine <=> CoA + [Dihydrolipoyllysine-residue succinyltransferase] S-succinyldihydrolipoyllysine (R02570, EC 2.3.1.61). Catalysed by 2-oxoglutarate dehydrogenase E2 component (dihydrolipoamide succinyltransferase): BV902_06700, BV902_24125.
6. Enzyme N6-(dihydrolipoyl)lysine => Enzyme N6-(lipoyl)lysine. Enzyme N6-(dihydrolipoyl)lysine + NAD+ <=> Enzyme N6-(lipoyl)lysine + NADH + H+ (R07618, EC 1.8.1.4). Catalysed by dihydrolipoyl dehydrogenase: BV902_05470, BV902_05485, BV902_22315.
7. Succinyl-CoA <=> Succinate. ATP + Succinate + CoA <=> ADP + Orthophosphate + Succinyl-CoA (R00405, EC 6.2.1.5). Catalysed by succinyl-CoA synthetase alpha subunit: BV902_06235; succinyl-CoA synthetase beta subunit: BV902_05445. Alternatively: Succinyl-CoA + Acetate <=> Acetyl-CoA + Succinate (R10343, EC 2.8.3.18). Catalysed by succinyl-CoA:acetate CoA-transferase: BV902_06260.
8. Succinate <=> Fumarate. Quinone + Succinate <=> Hydroquinone + Fumarate (R02164, EC 1.3.5.1). Catalysed by succinate dehydrogenase flavoprotein subunit: sdhA (BV902_04220), sdhA (BV902_15120); succinate dehydrogenase iron-sulfur subunit: BV902_04215, BV902_15115; succinate dehydrogenase cytochrome b subunit: BV902_04225, BV902_15125.
9. Fumarate <=> (S)-Malate. (S)-Malate <=> Fumarate + H2O (R01082, EC 4.2.1.2). Catalysed by fumarate hydratase, class II: BV902_26235.
10. (S)-Malate => Oxaloacetate. (S)-Malate + NAD+ <=> Oxaloacetate + NADH + H+ (R00342, EC 1.1.1.37). Catalysed by malate dehydrogenase: BV902_24170. Alternatively: (S)-Malate + Quinone <=> Oxaloacetate + Hydroquinone (R00361, EC 1.1.5.4). Catalysed by malate dehydrogenase (quinone): BV902_10855.

Methylcitrate cycle (module M00982, complete in this genome):
1. Oxaloacetate + Propanoyl-CoA <=> 2-Methylcitrate. 2-Methylcitrate + CoA <=> Propanoyl-CoA + Oxaloacetate + H2O (R00931, EC 2.3.3.5). Catalysed by 2-methylcitrate synthase: BV902_18275.
2. 2-Methylcitrate => 2-Methyl-trans-aconitate. Reaction R11263. No gene is listed for this step.
3. 2-Methyl-trans-aconitate => (Z)-But-2-ene-1,2,3-tricarboxylate. Reaction R11264. No gene is listed for this step.
- Alternative to steps 2-3: 2-Methylcitrate => (Z)-But-2-ene-1,2,3-tricarboxylate. 2-Methylcitrate <=> (Z)-But-2-ene-1,2,3-tricarboxylate + H2O (R04424, EC 4.2.1.79). Catalysed by 2-methylcitrate dehydratase: BV902_18270.
4. (Z)-But-2-ene-1,2,3-tricarboxylate <=> (2S,3R)-3-Hydroxybutane-1,2,3-tricarboxylate. (2S,3R)-3-Hydroxybutane-1,2,3-tricarboxylate <=> (Z)-But-2-ene-1,2,3-tricarboxylate + H2O (R04425, EC 4.2.1.99). Catalysed by aconitate hydratase 2 / 2-methylisocitrate dehydratase: BV902_16365.
5. (2S,3R)-3-Hydroxybutane-1,2,3-tricarboxylate <=> Succinate. (2S,3R)-3-Hydroxybutane-1,2,3-tricarboxylate <=> Pyruvate + Succinate (R00409, EC 4.1.3.30). Catalysed by methylisocitrate lyase: BV902_18280.
6. Succinate <=> Fumarate. Reaction R02164 (sdhA, BV902_04215, BV902_15115, BV902_04225, BV902_15125), as in step 8 of module M00009.
7. Fumarate <=> (S)-Malate. Reaction R01082 (BV902_26235), as in step 9 of module M00009.
8. (S)-Malate => Oxaloacetate. Reaction R00342 (BV902_24170), as in step 10 of module M00009. Alternatively: Reaction R00361 (BV902_10855), as in step 10 of module M00009.

Glycine cleavage system (module M00621, complete in this genome):
1. Glycine + Lipoylprotein <=> [Protein]-S8-aminomethyldihydrolipoyllysine + CO2 (R03425, EC 1.4.4.2). Catalysed by glycine cleavage system P protein (glycine dehydrogenase): BV902_01535.
2. [Protein]-S8-aminomethyldihydrolipoyllysine + Tetrahydrofolate <=> Dihydrolipoylprotein + 5,10-Methylenetetrahydrofolate + Ammonia (R04125, EC 2.1.2.10). Catalysed by glycine cleavage system T protein (aminomethyltransferase): BV902_01435.
3. Dihydrolipoylprotein => Lipoylprotein. Dihydrolipoylprotein + NAD+ <=> Lipoylprotein + NADH + H+ (R03815, EC 1.8.1.4). Catalysed by dihydrolipoyl dehydrogenase: BV902_05470, BV902_05485, BV902_22315.
4. From the substrate of step 2: Glycine + Tetrahydrofolate => Ammonia + 5,10-Methylenetetrahydrofolate. Glycine + Tetrahydrofolate + NAD+ <=> 5,10-Methylenetetrahydrofolate + Ammonia + CO2 + NADH + H+ (R01221, EC 1.4.1.27). Catalysed by glycine cleavage system P protein (glycine dehydrogenase): BV902_01535; dihydrolipoyl dehydrogenase: BV902_05470, BV902_05485, BV902_22315; glycine cleavage system T protein (aminomethyltransferase): BV902_01435; glycine cleavage system H protein: BV902_01165.

Serine biosynthesis, glycerate-3P => serine (module M00020, complete in this genome):
1. 3-Phospho-D-glycerate => 3-Phosphonooxypyruvate. 3-Phospho-D-glycerate + NAD+ <=> 3-Phosphonooxypyruvate + NADH + H+ (R01513, EC 1.1.1.95). Catalysed by D-3-phosphoglycerate dehydrogenase / 2-oxoglutarate reductase: BV902_00840, BV902_11110, BV902_25335, BV902_26970.
2. 3-Phosphonooxypyruvate => O-Phospho-L-serine. O-Phospho-L-serine + 2-Oxoglutarate <=> 3-Phosphonooxypyruvate + L-Glutamate (R04173, EC 2.6.1.52). Catalysed by phosphoserine aminotransferase: BV902_11105.
3. O-Phospho-L-serine => L-Serine. O-Phospho-L-serine + H2O <=> L-Serine + Orthophosphate (R00582, EC 3.1.3.3). Catalysed by phosphoserine phosphatase: BV902_13530.

Cysteine biosynthesis, serine => cysteine (module M00021, complete in this genome):
1. L-Serine => O-Acetyl-L-serine. L-Serine + Acetyl-CoA <=> O-Acetyl-L-serine + CoA (R00586, EC 2.3.1.30). Catalysed by serine O-acetyltransferase: BV902_06410.
2. O-Acetyl-L-serine + Hydrogen sulfide => L-Cysteine. O-Acetyl-L-serine + Hydrogen sulfide <=> L-Cysteine + Acetate (R00897, EC 2.5.1.47). Catalysed by cysteine synthase: BV902_11225.

Reductive pentose phosphate cycle (Calvin cycle) (module M00165, partly present):
1. CO2 + D-Ribulose 1,5-bisphosphate => 3-Phospho-D-glycerate. Reaction R00024. No gene is listed for this step.
2. 3-Phospho-D-glycerate <=> 3-Phospho-D-glyceroyl phosphate. Reaction R01512 (BV902_09625), as in step 7 of module M00001.
3. 3-Phospho-D-glyceroyl phosphate <=> D-Glyceraldehyde 3-phosphate. Reaction R01061 (BV902_03445, BV902_15960, BV902_16730), as in step 6 of module M00001.
4. D-Glyceraldehyde 3-phosphate <=> Glycerone phosphate. Reaction R01015 (BV902_23600), as in step 5 of module M00001.
5. D-Glyceraldehyde 3-phosphate + Glycerone phosphate <=> D-Fructose 1,6-bisphosphate. Reaction R01068 (BV902_23770, BV902_07060), as in step 4 of module M00001.
6. D-Fructose 1,6-bisphosphate => D-Fructose 6-phosphate. D-Fructose 1,6-bisphosphate + H2O <=> D-Fructose 6-phosphate + Orthophosphate (R00762, EC 3.1.3.11). Catalysed by fructose-1,6-bisphosphatase I: BV902_11420.
7. D-Fructose 6-phosphate + D-Glyceraldehyde 3-phosphate <=> D-Erythrose 4-phosphate + D-Xylulose 5-phosphate. Reaction R01067 (BV902_20650, BV902_20655, BV902_24350, BV902_24355), as in step 8 of module M00004.
8. D-Erythrose 4-phosphate + Glycerone phosphate => Sedoheptulose 1,7-bisphosphate. Sedoheptulose 1,7-bisphosphate <=> Glycerone phosphate + D-Erythrose 4-phosphate (R01829, EC 4.1.2.13). Catalysed by fructose-bisphosphate aldolase, class II: BV902_23770; fructose-bisphosphate aldolase, class I: BV902_07060.
9. From the product of step 7: D-Erythrose 4-phosphate + D-Fructose 6-phosphate <=> Sedoheptulose 7-phosphate + D-Glyceraldehyde 3-phosphate. Reaction R08575 (BV902_20660, BV902_24185), as in step 7 of module M00004.
10. From the product of step 8: Sedoheptulose 1,7-bisphosphate => Sedoheptulose 7-phosphate. Reaction R01845. No gene is listed for this step.
11. Sedoheptulose 7-phosphate + D-Glyceraldehyde 3-phosphate <=> D-Ribose 5-phosphate + D-Xylulose 5-phosphate. Reaction R01641 (BV902_20650, BV902_20655, BV902_24350, BV902_24355), as in step 6 of module M00004.
12. D-Ribose 5-phosphate <=> D-Ribulose 5-phosphate. Reaction R01056 (BV902_14685, BV902_05810), as in step 5 of module M00004.
13. From the product of step 11: D-Xylulose 5-phosphate <=> D-Ribulose 5-phosphate. Reaction R01529 (BV902_16370), as in step 4 of module M00004.
14. D-Ribulose 5-phosphate => D-Ribulose 1,5-bisphosphate. Reaction R01523. No gene is listed for this step.

Semi-phosphorylative Entner-Doudoroff pathway, gluconate => glycerate-3P (module M00308, partly present):
1. D-Gluconic acid => 2-Dehydro-3-deoxy-D-gluconate. Reaction R01538. No gene is listed for this step.
2. 2-Dehydro-3-deoxy-D-gluconate => 2-Dehydro-3-deoxy-6-phospho-D-gluconate. ATP + 2-Dehydro-3-deoxy-D-gluconate <=> ADP + 2-Dehydro-3-deoxy-6-phospho-D-gluconate (R01541, EC 2.7.1.45). Catalysed by 2-dehydro-3-deoxygluconokinase: BV902_00265.
3. 2-Dehydro-3-deoxy-6-phospho-D-gluconate <=> D-Glyceraldehyde 3-phosphate + Pyruvate (R05605, EC 4.1.2.14). Catalysed by 2-dehydro-3-deoxyphosphogluconate aldolase / (4S)-4-hydroxy-2-oxoglutarate aldolase: BV902_00270.
4. D-Glyceraldehyde 3-phosphate <=> 3-Phospho-D-glyceroyl phosphate. Reaction R01061 (BV902_03445, BV902_15960, BV902_16730), as in step 6 of module M00001.
5. 3-Phospho-D-glyceroyl phosphate <=> 3-Phospho-D-glycerate. Reaction R01512 (BV902_09625), as in step 7 of module M00001.

C4-dicarboxylic acid cycle, phosphoenolpyruvate carboxykinase type (module M00170, partly present):
1. Phosphoenolpyruvate => Oxaloacetate. Orthophosphate + Oxaloacetate <=> H2O + Phosphoenolpyruvate + CO2 (R00345, EC 4.1.1.31). Catalysed by phosphoenolpyruvate carboxylase: BV902_09690.
2. Oxaloacetate <=> L-Aspartate. Reaction R00355. No gene is listed for this step.
3. L-Aspartate <=> Oxaloacetate. Reaction R00355. No gene is listed for this step.
4. Oxaloacetate => Phosphoenolpyruvate. ATP + Oxaloacetate <=> ADP + Phosphoenolpyruvate + CO2 (R00341, EC 4.1.1.49). Catalysed by phosphoenolpyruvate carboxykinase (ATP): BV902_16345.

Further reactions:
- Acetyl-CoA => Malonyl-CoA. ATP + Acetyl-CoA + HCO3- <=> ADP + Orthophosphate + Malonyl-CoA (R00742, EC 6.4.1.2). Catalysed by acetyl-CoA carboxylase, biotin carboxylase subunit: BV902_05820; acetyl-CoA carboxylase carboxyl transferase subunit alpha: BV902_23510; acetyl-CoA carboxylase carboxyl transferase subunit beta: BV902_05270; acetyl-CoA carboxylase biotin carboxyl carrier protein: BV902_05825.
- 3-Hydroxypropionyl-CoA => Propenoyl-CoA. 3-Hydroxypropionyl-CoA <=> Propenoyl-CoA + H2O (R03045, EC 4.2.1.17). Catalysed by 3-hydroxyacyl-CoA dehydrogenase / enoyl-CoA hydratase / 3-hydroxybutyryl-CoA epimerase: BV902_18265.
- Crotonoyl-CoA <=> (S)-3-Hydroxybutanoyl-CoA. (S)-3-Hydroxybutanoyl-CoA <=> Crotonoyl-CoA + H2O (R03026, EC 4.2.1.150, 4.2.1.17). Catalysed by short-chain-enoyl-CoA hydratase: BV902_00415; 3-hydroxyacyl-CoA dehydrogenase / enoyl-CoA hydratase / 3-hydroxybutyryl-CoA epimerase: BV902_18265.
- (S)-3-Hydroxybutanoyl-CoA <=> Acetoacetyl-CoA. (S)-3-Hydroxybutanoyl-CoA + NAD+ <=> Acetoacetyl-CoA + NADH + H+ (R01975, EC 1.1.1.35). Catalysed by 3-hydroxyacyl-CoA dehydrogenase / enoyl-CoA hydratase / 3-hydroxybutyryl-CoA epimerase: BV902_18265; 3-hydroxyacyl-CoA dehydrogenase: BV902_26335.
- Hydrogen peroxide => Oxygen. 2 Hydrogen peroxide <=> Oxygen + 2 H2O (R00009, EC 1.11.1.6). Catalysed by catalase: katE (BV902_17870).
- Glycine => L-Serine. 5,10-Methylenetetrahydrofolate + Glycine + H2O <=> Tetrahydrofolate + L-Serine (R00945, EC 2.1.2.1). Catalysed by glycine hydroxymethyltransferase: glyA (BV902_05710).
- Coenzyme M 7-mercaptoheptanoylthreonine-phosphate heterodisulfide => Coenzyme B + Coenzyme M. Coenzyme M 7-mercaptoheptanoylthreonine-phosphate heterodisulfide + Dihydromethanophenazine <=> Coenzyme B + Coenzyme M + Methanophenazine (R04540, EC 1.8.98.1). Catalysed by heterodisulfide reductase subunit D: BV902_09755.
- Acetate => Acetyl-CoA. ATP + Acetate + CoA <=> AMP + Diphosphate + Acetyl-CoA (R00235, EC 6.2.1.1). Catalysed by acetyl-CoA synthetase: BV902_25345.
- 10-Formyltetrahydrofolate => 5,10-Methenyltetrahydrofolate. 5,10-Methenyltetrahydrofolate + H2O <=> 10-Formyltetrahydrofolate + H+ (R01655, EC 3.5.4.9). Catalysed by methylenetetrahydrofolate dehydrogenase (NADP+) / methenyltetrahydrofolate cyclohydrolase: BV902_23820.
- 5,10-Methenyltetrahydrofolate => 5,10-Methylenetetrahydrofolate. 5,10-Methylenetetrahydrofolate + NADP+ <=> 5,10-Methenyltetrahydrofolate + NADPH (R01220, EC 1.5.1.5). Catalysed by methylenetetrahydrofolate dehydrogenase (NADP+) / methenyltetrahydrofolate cyclohydrolase: BV902_23820.
- 5,10-Methylenetetrahydrofolate => 5-Methyltetrahydrofolate. 5-Methyltetrahydrofolate + NAD+ <=> 5,10-Methylenetetrahydrofolate + NADH + H+ (R07168, EC 1.5.1.54). Catalysed by methylenetetrahydrofolate reductase (NADH): BV902_26440.
- (S)-Malate <=> Pyruvate + CO2. (S)-Malate + NADP+ <=> Pyruvate + CO2 + NADPH + H+ (R00216, EC 1.1.1.40). Catalysed by malate dehydrogenase (oxaloacetate-decarboxylating)(NADP+): BV902_04855.
- D-Ribose 5-phosphate <=> 5-Phospho-alpha-D-ribose 1-diphosphate. ATP + D-Ribose 5-phosphate <=> AMP + 5-Phospho-alpha-D-ribose 1-diphosphate (R01049, EC 2.7.6.1). Catalysed by ribose-phosphate pyrophosphokinase: BV902_10665, BV902_24980.
- Pyruvate => Acetyl-CoA. Pyruvate + CoA + NAD+ <=> Acetyl-CoA + CO2 + NADH + H+ (R00209, EC 1.2.1.104). Catalysed by pyruvate dehydrogenase E1 component subunit alpha: BV902_03875; pyruvate dehydrogenase E1 component subunit beta: BV902_01155; dihydrolipoyl dehydrogenase: BV902_05470, BV902_05485, BV902_22315.
- Crotonoyl-CoA => Butanoyl-CoA. Butanoyl-CoA + NAD+ <=> Crotonoyl-CoA + NADH + H+ (R01171, EC 1.3.1.44). Catalysed by enoyl-[acyl-carrier protein] reductase / trans-2-enoyl-CoA reductase (NAD+): BV902_15865.
- D-Glyceraldehyde 3-phosphate => 3-Phospho-D-glycerate. D-Glyceraldehyde 3-phosphate + NADP+ + H2O <=> 3-Phospho-D-glycerate + NADPH + H+ (R01058, EC 1.2.1.9). Catalysed by glyceraldehyde-3-phosphate dehydrogenase (NADP+): BV902_00280.
- 2-Oxoglutarate => Succinyl-CoA. 2-Oxoglutarate + CoA + NAD+ <=> Succinyl-CoA + CO2 + NADH + H+ (R08549, EC 1.2.1.105). Catalysed by 2-oxoglutarate dehydrogenase E1 component: BV902_24120; dihydrolipoyl dehydrogenase: BV902_05470, BV902_05485, BV902_22315; 2-oxoglutarate dehydrogenase E2 component (dihydrolipoamide succinyltransferase): BV902_06700, BV902_24125.
- alpha-D-Glucose 6-phosphate <=> beta-D-Fructose 6-phosphate (R02740, EC 5.3.1.9). Catalysed by glucose-6-phosphate isomerase: BV902_01775.
- L-Serine => Ammonia + Pyruvate. L-Serine <=> Pyruvate + Ammonia (R00220, EC 4.3.1.17, 4.3.1.19). Catalysed by L-serine dehydratase: BV902_26875; threonine dehydratase: BV902_25970.
- D-Gluconic acid => 6-Phospho-D-gluconate. ATP + D-Gluconic acid <=> ADP + 6-Phospho-D-gluconate (R01737, EC 2.7.1.12). Catalysed by gluconokinase: BV902_03710.
- D-Glucono-1,5-lactone => D-Gluconic acid. D-Glucono-1,5-lactone + H2O <=> D-Gluconic acid (R01519, EC 3.1.1.17). Catalysed by gluconolactonase: BV902_10610, BV902_16770.

Modules complete in this genome:
- Serine biosynthesis, glycerate-3P => serine (M00020)
- Cysteine biosynthesis, serine => cysteine (M00021)
- Citrate cycle, first carbon oxidation, oxaloacetate => 2-oxoglutarate (M00010)
- Citrate cycle, second carbon oxidation, 2-oxoglutarate => oxaloacetate (M00011)
- Glycolysis, core module involving three-carbon compounds (M00002)
- Pentose phosphate pathway (Pentose phosphate cycle) (M00004)
- PRPP biosynthesis, ribose-5P => PRPP (M00005)
- Pentose phosphate pathway, oxidative phase, glucose-6P => ribulose-5P (M00006)
- Glycolysis (Embden-Meyerhof pathway), glucose => pyruvate (M00001)
- Pentose phosphate pathway, non-oxidative phase, fructose-6P => ribose-5P (M00007)
- Citrate cycle (TCA cycle, Krebs cycle) (M00009)
- Glycine cleavage system (M00621)
- CAM (Crassulacean acid metabolism), dark (M00168)
- Methylcitrate cycle (M00982)
